Pathway: Fatty acid metabolism - Fopius arisanus
KEGG pathway fas01212
Organism: Fopius arisanus (Eukaryotes > Animals > Insects > Hymenoptera)
Derived from the reference map by orthology, which does not show that the pathway is active here.
Class: Pathway map

Fatty acid biosynthesis, elongation (module M00083, complete in this genome)
1) Acetyl-[acyl-carrier protein] + Malonyl-[acyl-carrier protein] => Acetoacetyl-[acp]. Acetyl-[acyl-carrier protein] + Malonyl-[acyl-carrier protein] <=> Acetoacetyl-[acp] + CO2 + Acyl-carrier protein (R04355, EC 2.3.1.179, 2.3.1.85). Catalysed by fatty acid synthase, animal type: 105267945, FASN1 (105271484), FASN3 (105272765), 105272766; 3-oxoacyl-[acyl-carrier-protein] synthase II: 105263020.
2) Acetoacetyl-[acp] => (3R)-3-Hydroxybutanoyl-[acyl-carrier protein]. (3R)-3-Hydroxybutanoyl-[acyl-carrier protein] + NADP+ <=> Acetoacetyl-[acp] + NADPH + H+ (R04533, EC 2.3.1.85). Catalysed by fatty acid synthase, animal type: 105267945, FASN1, FASN3, 105272766.
3) (3R)-3-Hydroxybutanoyl-[acyl-carrier protein] => But-2-enoyl-[acyl-carrier protein]. (3R)-3-Hydroxybutanoyl-[acyl-carrier protein] <=> But-2-enoyl-[acyl-carrier protein] + H2O (R04428, EC 2.3.1.85). Catalysed by fatty acid synthase, animal type: 105267945, FASN1, FASN3, 105272766.
4) But-2-enoyl-[acyl-carrier protein] => Butyryl-[acp]. Butyryl-[acp] + NADP+ <=> But-2-enoyl-[acyl-carrier protein] + NADPH + H+ (R04430, EC 2.3.1.85, 1.3.1.-). Catalysed by fatty acid synthase, animal type: 105267945, FASN1, FASN3, 105272766; mitochondrial enoyl-[acyl-carrier protein] reductase / trans-2-enoyl-CoA reductase: 105263151, 105273006.
5) Butyryl-[acp] + Malonyl-[acyl-carrier protein] => 3-Oxohexanoyl-[acp]. Butyryl-[acp] + Malonyl-[acyl-carrier protein] <=> 3-Oxohexanoyl-[acp] + CO2 + Acyl-carrier protein (R04952, EC 2.3.1.179, 2.3.1.85). Catalysed by fatty acid synthase, animal type: 105267945, FASN1, FASN3, 105272766; 3-oxoacyl-[acyl-carrier-protein] synthase II: 105263020.
6) 3-Oxohexanoyl-[acp] => (3R)-3-Hydroxyhexanoyl-[acyl-carrier protein]. (3R)-3-Hydroxyhexanoyl-[acyl-carrier protein] + NADP+ <=> 3-Oxohexanoyl-[acp] + NADPH + H+ (R04953, EC 2.3.1.85). Catalysed by fatty acid synthase, animal type: 105267945, FASN1, FASN3, 105272766.
7) (3R)-3-Hydroxyhexanoyl-[acyl-carrier protein] => trans-Hex-2-enoyl-[acp]. (3R)-3-Hydroxyhexanoyl-[acyl-carrier protein] <=> trans-Hex-2-enoyl-[acp] + H2O (R04954, EC 2.3.1.85). Catalysed by fatty acid synthase, animal type: 105267945, FASN1, FASN3, 105272766.
8) trans-Hex-2-enoyl-[acp] => Hexanoyl-[acp]. Hexanoyl-[acp] + NADP+ <=> trans-Hex-2-enoyl-[acp] + NADPH + H+ (R04956, EC 2.3.1.85, 1.3.1.-). Catalysed by fatty acid synthase, animal type: 105267945, FASN1, FASN3, 105272766; mitochondrial enoyl-[acyl-carrier protein] reductase / trans-2-enoyl-CoA reductase: 105263151, 105273006.
9) Hexanoyl-[acp] + Malonyl-[acyl-carrier protein] => 3-Oxooctanoyl-[acp]. Hexanoyl-[acp] + Malonyl-[acyl-carrier protein] <=> 3-Oxooctanoyl-[acp] + CO2 + Acyl-carrier protein (R04957, EC 2.3.1.179, 2.3.1.85). Catalysed by fatty acid synthase, animal type: 105267945, FASN1, FASN3, 105272766; 3-oxoacyl-[acyl-carrier-protein] synthase II: 105263020.
10) 3-Oxooctanoyl-[acp] => (3R)-3-Hydroxyoctanoyl-[acyl-carrier protein]. (3R)-3-Hydroxyoctanoyl-[acyl-carrier protein] + NADP+ <=> 3-Oxooctanoyl-[acp] + NADPH + H+ (R04536, EC 2.3.1.85). Catalysed by fatty acid synthase, animal type: 105267945, FASN1, FASN3, 105272766.
11) (3R)-3-Hydroxyoctanoyl-[acyl-carrier protein] => trans-Oct-2-enoyl-[acp]. (3R)-3-Hydroxyoctanoyl-[acyl-carrier protein] <=> trans-Oct-2-enoyl-[acp] + H2O (R04537, EC 2.3.1.85). Catalysed by fatty acid synthase, animal type: 105267945, FASN1, FASN3, 105272766.
12) trans-Oct-2-enoyl-[acp] => Octanoyl-[acp]. Octanoyl-[acp] + NADP+ <=> trans-Oct-2-enoyl-[acp] + NADPH + H+ (R04959, EC 2.3.1.85, 1.3.1.-). Catalysed by fatty acid synthase, animal type: 105267945, FASN1, FASN3, 105272766; mitochondrial enoyl-[acyl-carrier protein] reductase / trans-2-enoyl-CoA reductase: 105263151, 105273006.
13) Octanoyl-[acp] + Malonyl-[acyl-carrier protein] => 3-Oxodecanoyl-[acp]. Octanoyl-[acp] + Malonyl-[acyl-carrier protein] <=> 3-Oxodecanoyl-[acp] + CO2 + Acyl-carrier protein (R04960, EC 2.3.1.179, 2.3.1.85). Catalysed by fatty acid synthase, animal type: 105267945, FASN1, FASN3, 105272766; 3-oxoacyl-[acyl-carrier-protein] synthase II: 105263020.
14) 3-Oxodecanoyl-[acp] => (3R)-3-Hydroxydecanoyl-[acyl-carrier protein]. (3R)-3-Hydroxydecanoyl-[acyl-carrier protein] + NADP+ <=> 3-Oxodecanoyl-[acp] + NADPH (R04534, EC 2.3.1.85). Catalysed by fatty acid synthase, animal type: 105267945, FASN1, FASN3, 105272766.
15) (3R)-3-Hydroxydecanoyl-[acyl-carrier protein] => trans-Dec-2-enoyl-[acp]. (3R)-3-Hydroxydecanoyl-[acyl-carrier protein] <=> trans-Dec-2-enoyl-[acp] + H2O (R04535, EC 2.3.1.85). Catalysed by fatty acid synthase, animal type: 105267945, FASN1, FASN3, 105272766.
16) trans-Dec-2-enoyl-[acp] => Decanoyl-[acp]. Decanoyl-[acp] + NADP+ <=> trans-Dec-2-enoyl-[acp] + NADPH + H+ (R04962, EC 2.3.1.85, 1.3.1.-). Catalysed by fatty acid synthase, animal type: 105267945, FASN1, FASN3, 105272766; mitochondrial enoyl-[acyl-carrier protein] reductase / trans-2-enoyl-CoA reductase: 105263151, 105273006.
17) Decanoyl-[acp] + Malonyl-[acyl-carrier protein] => 3-Oxododecanoyl-[acp]. Decanoyl-[acp] + Malonyl-[acyl-carrier protein] <=> 3-Oxododecanoyl-[acp] + CO2 + Acyl-carrier protein (R04963, EC 2.3.1.179, 2.3.1.85). Catalysed by fatty acid synthase, animal type: 105267945, FASN1, FASN3, 105272766; 3-oxoacyl-[acyl-carrier-protein] synthase II: 105263020.
18) 3-Oxododecanoyl-[acp] => (3R)-3-Hydroxydodecanoyl-[acyl-carrier protein]. (3R)-3-Hydroxydodecanoyl-[acyl-carrier protein] + NADP+ <=> 3-Oxododecanoyl-[acp] + NADPH + H+ (R04964, EC 2.3.1.85). Catalysed by fatty acid synthase, animal type: 105267945, FASN1, FASN3, 105272766.
19) (3R)-3-Hydroxydodecanoyl-[acyl-carrier protein] => trans-Dodec-2-enoyl-[acp]. (3R)-3-Hydroxydodecanoyl-[acyl-carrier protein] <=> trans-Dodec-2-enoyl-[acp] + H2O (R04965, EC 2.3.1.85). Catalysed by fatty acid synthase, animal type: 105267945, FASN1, FASN3, 105272766.
20) trans-Dodec-2-enoyl-[acp] => Dodecanoyl-[acyl-carrier protein]. Dodecanoyl-[acyl-carrier protein] + NADP+ <=> trans-Dodec-2-enoyl-[acp] + NADPH + H+ (R04725, EC 2.3.1.85, 1.3.1.-). Catalysed by fatty acid synthase, animal type: 105267945, FASN1, FASN3, 105272766; mitochondrial enoyl-[acyl-carrier protein] reductase / trans-2-enoyl-CoA reductase: 105263151, 105273006.
21) Dodecanoyl-[acyl-carrier protein] + Malonyl-[acyl-carrier protein] => 3-Oxotetradecanoyl-[acp]. Dodecanoyl-[acyl-carrier protein] + Malonyl-[acyl-carrier protein] <=> 3-Oxotetradecanoyl-[acp] + CO2 + Acyl-carrier protein (R04726, EC 2.3.1.179, 2.3.1.85). Catalysed by fatty acid synthase, animal type: 105267945, FASN1, FASN3, 105272766; 3-oxoacyl-[acyl-carrier-protein] synthase II: 105263020.
22) 3-Oxotetradecanoyl-[acp] => (3R)-3-Hydroxytetradecanoyl-[acyl-carrier protein]. (3R)-3-Hydroxytetradecanoyl-[acyl-carrier protein] + NADP+ <=> 3-Oxotetradecanoyl-[acp] + NADPH + H+ (R04566, EC 2.3.1.85). Catalysed by fatty acid synthase, animal type: 105267945, FASN1, FASN3, 105272766.
23) (3R)-3-Hydroxytetradecanoyl-[acyl-carrier protein] => trans-Tetradec-2-enoyl-[acp]. (3R)-3-Hydroxytetradecanoyl-[acyl-carrier protein] <=> trans-Tetradec-2-enoyl-[acp] + H2O (R04568, EC 2.3.1.85). Catalysed by fatty acid synthase, animal type: 105267945, FASN1, FASN3, 105272766.
24) trans-Tetradec-2-enoyl-[acp] => Tetradecanoyl-[acp]. Tetradecanoyl-[acp] + NADP+ <=> trans-Tetradec-2-enoyl-[acp] + NADPH + H+ (R04967, EC 2.3.1.85, 1.3.1.-). Catalysed by fatty acid synthase, animal type: 105267945, FASN1, FASN3, 105272766; mitochondrial enoyl-[acyl-carrier protein] reductase / trans-2-enoyl-CoA reductase: 105263151, 105273006.
25) Tetradecanoyl-[acp] + Malonyl-[acyl-carrier protein] => 3-Oxohexadecanoyl-[acp]. Tetradecanoyl-[acp] + Malonyl-[acyl-carrier protein] <=> 3-Oxohexadecanoyl-[acp] + CO2 + Acyl-carrier protein (R04968, EC 2.3.1.179, 2.3.1.85). Catalysed by fatty acid synthase, animal type: 105267945, FASN1, FASN3, 105272766; 3-oxoacyl-[acyl-carrier-protein] synthase II: 105263020.
26) 3-Oxohexadecanoyl-[acp] => (3R)-3-Hydroxypalmitoyl-[acyl-carrier protein]. (3R)-3-Hydroxypalmitoyl-[acyl-carrier protein] + NADP+ <=> 3-Oxohexadecanoyl-[acp] + NADPH + H+ (R04543, EC 2.3.1.85). Catalysed by fatty acid synthase, animal type: 105267945, FASN1, FASN3, 105272766.
27) (3R)-3-Hydroxypalmitoyl-[acyl-carrier protein] => trans-Hexadec-2-enoyl-[acp]. (3R)-3-Hydroxypalmitoyl-[acyl-carrier protein] <=> trans-Hexadec-2-enoyl-[acp] + H2O (R04544, EC 2.3.1.85). Catalysed by fatty acid synthase, animal type: 105267945, FASN1, FASN3, 105272766.
28) trans-Hexadec-2-enoyl-[acp] => Hexadecanoyl-[acp]. Hexadecanoyl-[acp] + NADP+ <=> trans-Hexadec-2-enoyl-[acp] + NADPH + H+ (R04970, EC 2.3.1.85, 1.3.1.-). Catalysed by fatty acid synthase, animal type: 105267945, FASN1, FASN3, 105272766; mitochondrial enoyl-[acyl-carrier protein] reductase / trans-2-enoyl-CoA reductase: 105263151, 105273006.

beta-Oxidation (module M00087, complete in this genome)
1) Palmitoyl-CoA => trans-Hexadec-2-enoyl-CoA. Palmitoyl-CoA + FAD <=> trans-Hexadec-2-enoyl-CoA + FADH2 (R01279, EC 1.3.3.6, 1.3.8.7, 1.3.8.9). Catalysed by acyl-CoA oxidase: Acox3 (105270017), 105270032, 105271467; acyl-CoA dehydrogenase: Mcad (105273369); very long chain acyl-CoA dehydrogenase: Acadvl (105263418).
2) trans-Hexadec-2-enoyl-CoA <=> (S)-3-Hydroxyhexadecanoyl-CoA. (S)-3-Hydroxyhexadecanoyl-CoA <=> trans-Hexadec-2-enoyl-CoA + H2O (R04738, EC 4.2.1.17). Catalysed by enoyl-CoA hydratase: Echs1 (105266465); enoyl-CoA hydratase / long-chain 3-hydroxyacyl-CoA dehydrogenase: Mtpalpha (105270145).
3) (S)-3-Hydroxyhexadecanoyl-CoA <=> 3-Oxopalmitoyl-CoA. (S)-3-Hydroxyhexadecanoyl-CoA + NAD+ <=> 3-Oxopalmitoyl-CoA + NADH + H+ (R04737, EC 1.1.1.211). Catalysed by enoyl-CoA hydratase / long-chain 3-hydroxyacyl-CoA dehydrogenase: Mtpalpha.
4) 3-Oxopalmitoyl-CoA <=> Tetradecanoyl-CoA + Acetyl-CoA. Tetradecanoyl-CoA + Acetyl-CoA <=> CoA + 3-Oxopalmitoyl-CoA (R03991, EC 2.3.1.16). Catalysed by acetyl-CoA acyltransferase 2: yip2 (105271792); acetyl-CoA acyltransferase: Mtpbeta (105269325).
5) Tetradecanoyl-CoA => trans-Tetradec-2-enoyl-CoA. Tetradecanoyl-CoA + FAD <=> trans-Tetradec-2-enoyl-CoA + FADH2 (R03990, EC 1.3.3.6, 1.3.8.7, 1.3.8.9). Catalysed by acyl-CoA oxidase: Acox3, 105270032, 105271467; acyl-CoA dehydrogenase: Mcad; very long chain acyl-CoA dehydrogenase: Acadvl.
6) trans-Tetradec-2-enoyl-CoA <=> (S)-3-Hydroxytetradecanoyl-CoA. (S)-3-Hydroxytetradecanoyl-CoA <=> trans-Tetradec-2-enoyl-CoA + H2O (R04740, EC 4.2.1.17). Catalysed by enoyl-CoA hydratase: Echs1; enoyl-CoA hydratase / long-chain 3-hydroxyacyl-CoA dehydrogenase: Mtpalpha.
7) (S)-3-Hydroxytetradecanoyl-CoA <=> 3-Oxotetradecanoyl-CoA. (S)-3-Hydroxytetradecanoyl-CoA + NAD+ <=> 3-Oxotetradecanoyl-CoA + NADH (R04739, EC 1.1.1.211). Catalysed by enoyl-CoA hydratase / long-chain 3-hydroxyacyl-CoA dehydrogenase: Mtpalpha.
8) 3-Oxotetradecanoyl-CoA <=> Lauroyl-CoA + Acetyl-CoA. Lauroyl-CoA + Acetyl-CoA <=> CoA + 3-Oxotetradecanoyl-CoA (R03858, EC 2.3.1.16). Catalysed by acetyl-CoA acyltransferase 2: yip2; acetyl-CoA acyltransferase: Mtpbeta.
9) Lauroyl-CoA => 2-trans-Dodecenoyl-CoA. Lauroyl-CoA + FAD <=> 2-trans-Dodecenoyl-CoA + FADH2 (R03857, EC 1.3.3.6, 1.3.8.7). Catalysed by acyl-CoA oxidase: Acox3, 105270032, 105271467; acyl-CoA dehydrogenase: Mcad.
10) 2-trans-Dodecenoyl-CoA <=> (S)-3-Hydroxydodecanoyl-CoA. (S)-3-Hydroxydodecanoyl-CoA <=> 2-trans-Dodecenoyl-CoA + H2O (R04170, EC 4.2.1.17). Catalysed by enoyl-CoA hydratase: Echs1; enoyl-CoA hydratase / long-chain 3-hydroxyacyl-CoA dehydrogenase: Mtpalpha.
11) (S)-3-Hydroxydodecanoyl-CoA <=> 3-Oxododecanoyl-CoA. (S)-3-Hydroxydodecanoyl-CoA + NAD+ <=> 3-Oxododecanoyl-CoA + NADH + H+ (R04741, EC 1.1.1.211). Catalysed by enoyl-CoA hydratase / long-chain 3-hydroxyacyl-CoA dehydrogenase: Mtpalpha.
12) 3-Oxododecanoyl-CoA <=> Decanoyl-CoA + Acetyl-CoA. Decanoyl-CoA + Acetyl-CoA <=> CoA + 3-Oxododecanoyl-CoA (R04742, EC 2.3.1.16). Catalysed by acetyl-CoA acyltransferase 2: yip2; acetyl-CoA acyltransferase: Mtpbeta.
13) Decanoyl-CoA => trans-Dec-2-enoyl-CoA. Decanoyl-CoA + FAD <=> trans-Dec-2-enoyl-CoA + FADH2 (R04754, EC 1.3.3.6, 1.3.8.7). Catalysed by acyl-CoA oxidase: Acox3, 105270032, 105271467; acyl-CoA dehydrogenase: Mcad.
14) trans-Dec-2-enoyl-CoA <=> (S)-Hydroxydecanoyl-CoA. (S)-Hydroxydecanoyl-CoA <=> trans-Dec-2-enoyl-CoA + H2O (R04744, EC 4.2.1.17). Catalysed by enoyl-CoA hydratase: Echs1; enoyl-CoA hydratase / long-chain 3-hydroxyacyl-CoA dehydrogenase: Mtpalpha.
15) (S)-Hydroxydecanoyl-CoA <=> 3-Oxodecanoyl-CoA. (S)-Hydroxydecanoyl-CoA + NAD+ <=> 3-Oxodecanoyl-CoA + NADH + H+ (R04743, EC 1.1.1.211). Catalysed by enoyl-CoA hydratase / long-chain 3-hydroxyacyl-CoA dehydrogenase: Mtpalpha.
16) 3-Oxodecanoyl-CoA <=> Octanoyl-CoA + Acetyl-CoA. Octanoyl-CoA + Acetyl-CoA <=> CoA + 3-Oxodecanoyl-CoA (R03778, EC 2.3.1.16). Catalysed by acetyl-CoA acyltransferase 2: yip2; acetyl-CoA acyltransferase: Mtpbeta.
17) Octanoyl-CoA => trans-Oct-2-enoyl-CoA. Octanoyl-CoA + FAD <=> trans-Oct-2-enoyl-CoA + FADH2 (R03777, EC 1.3.3.6, 1.3.8.7). Catalysed by acyl-CoA oxidase: Acox3, 105270032, 105271467; acyl-CoA dehydrogenase: Mcad.
18) trans-Oct-2-enoyl-CoA <=> (S)-3-Hydroxyoctanoyl-CoA. (S)-3-Hydroxyoctanoyl-CoA <=> trans-Oct-2-enoyl-CoA + H2O (R04746, EC 4.2.1.17). Catalysed by enoyl-CoA hydratase: Echs1; enoyl-CoA hydratase / long-chain 3-hydroxyacyl-CoA dehydrogenase: Mtpalpha.
19) (S)-3-Hydroxyoctanoyl-CoA <=> 3-Oxooctanoyl-CoA. (S)-3-Hydroxyoctanoyl-CoA + NAD+ <=> 3-Oxooctanoyl-CoA + NADH + H+ (R04745, EC 1.1.1.211). Catalysed by enoyl-CoA hydratase / long-chain 3-hydroxyacyl-CoA dehydrogenase: Mtpalpha.
20) 3-Oxooctanoyl-CoA <=> Hexanoyl-CoA + Acetyl-CoA. Hexanoyl-CoA + Acetyl-CoA <=> CoA + 3-Oxooctanoyl-CoA (R04747, EC 2.3.1.16). Catalysed by acetyl-CoA acyltransferase 2: yip2; acetyl-CoA acyltransferase: Mtpbeta.
21) Hexanoyl-CoA => trans-Hex-2-enoyl-CoA. Hexanoyl-CoA + FAD <=> trans-Hex-2-enoyl-CoA + FADH2 (R04751, EC 1.3.3.6, 1.3.8.1, 1.3.8.5, 1.3.8.7). Catalysed by acyl-CoA oxidase: Acox3, 105270032, 105271467; butyryl-CoA dehydrogenase: Arc42 (105263271); acyl-CoA dehydrogenase: Mcad; short-chain 2-methylacyl-CoA dehydrogenase: 105271986.
22) trans-Hex-2-enoyl-CoA <=> (S)-Hydroxyhexanoyl-CoA. (S)-Hydroxyhexanoyl-CoA <=> trans-Hex-2-enoyl-CoA + H2O (R04749, EC 4.2.1.17). Catalysed by enoyl-CoA hydratase: Echs1; enoyl-CoA hydratase / long-chain 3-hydroxyacyl-CoA dehydrogenase: Mtpalpha.
23) (S)-Hydroxyhexanoyl-CoA <=> 3-Oxohexanoyl-CoA. (S)-Hydroxyhexanoyl-CoA + NAD+ <=> 3-Oxohexanoyl-CoA + NADH + H+ (R04748, EC 1.1.1.211). Catalysed by enoyl-CoA hydratase / long-chain 3-hydroxyacyl-CoA dehydrogenase: Mtpalpha.
24) 3-Oxohexanoyl-CoA <=> Butanoyl-CoA + Acetyl-CoA. Acetyl-CoA + Butanoyl-CoA <=> CoA + 3-Oxohexanoyl-CoA (R01177, EC 2.3.1.16, 2.3.1.9). Catalysed by acetyl-CoA C-acetyltransferase: Acat2 (105273577), Acat1 (105273686); acetyl-CoA acyltransferase 2: yip2; acetyl-CoA acyltransferase: Mtpbeta.
25) Butanoyl-CoA <=> Crotonoyl-CoA. Butanoyl-CoA + FAD <=> FADH2 + Crotonoyl-CoA (R01175, EC 1.3.3.6, 1.3.8.1, 1.3.8.7). Catalysed by acyl-CoA oxidase: Acox3, 105270032, 105271467; butyryl-CoA dehydrogenase: Arc42; acyl-CoA dehydrogenase: Mcad; short-chain 2-methylacyl-CoA dehydrogenase: 105271986.
26) Crotonoyl-CoA <=> (S)-3-Hydroxybutanoyl-CoA. (S)-3-Hydroxybutanoyl-CoA <=> Crotonoyl-CoA + H2O (R03026, EC 4.2.1.17). Catalysed by enoyl-CoA hydratase: Echs1; enoyl-CoA hydratase / long-chain 3-hydroxyacyl-CoA dehydrogenase: Mtpalpha.
27) (S)-3-Hydroxybutanoyl-CoA <=> Acetoacetyl-CoA. Reaction R01975. No gene is listed for this step.
28) Acetoacetyl-CoA <=> Acetyl-CoA. 2 Acetyl-CoA <=> CoA + Acetoacetyl-CoA (R00238, EC 2.3.1.16, 2.3.1.9). Catalysed by acetyl-CoA C-acetyltransferase: Acat2, Acat1; acetyl-CoA acyltransferase 2: yip2; acetyl-CoA acyltransferase: Mtpbeta.

Fatty acid elongation in mitochondria (module M00085, complete in this genome)
1) Acyl-CoA + Acetyl-CoA => 3-Oxoacyl-CoA. Acyl-CoA + Acetyl-CoA <=> CoA + 3-Oxoacyl-CoA (R00391, EC 2.3.1.16). Catalysed by acetyl-CoA acyltransferase 2: yip2; acetyl-CoA acyltransferase: Mtpbeta.
2) 3-Oxoacyl-CoA => (3S)-3-Hydroxyacyl-CoA. (3S)-3-Hydroxyacyl-CoA + NAD+ <=> 3-Oxoacyl-CoA + NADH + H+ (R01778, EC 1.1.1.211). Catalysed by enoyl-CoA hydratase / long-chain 3-hydroxyacyl-CoA dehydrogenase: Mtpalpha.
3) (3S)-3-Hydroxyacyl-CoA => trans-2,3-Dehydroacyl-CoA. (3S)-3-Hydroxyacyl-CoA <=> trans-2,3-Dehydroacyl-CoA + H2O (R02685, EC 4.2.1.17). Catalysed by enoyl-CoA hydratase: Echs1; enoyl-CoA hydratase / long-chain 3-hydroxyacyl-CoA dehydrogenase: Mtpalpha.
4) trans-2,3-Dehydroacyl-CoA => Acyl-CoA. Acyl-CoA + NADP+ <=> trans-2,3-Dehydroacyl-CoA + NADPH + H+ (R07162, EC 1.3.1.38). Catalysed by mitochondrial enoyl-[acyl-carrier protein] reductase / trans-2-enoyl-CoA reductase: 105263151, 105273006.
5) From the substrate of step 1: Butanoyl-CoA + Acetyl-CoA <=> 3-Oxohexanoyl-CoA. Reaction R01177 (Acat2, Acat1, yip2, Mtpbeta), as in step 24 of module M00087.
6) 3-Oxohexanoyl-CoA <=> (S)-Hydroxyhexanoyl-CoA. Reaction R04748 (Mtpalpha), as in step 23 of module M00087.
7) (S)-Hydroxyhexanoyl-CoA <=> trans-Hex-2-enoyl-CoA. Reaction R04749 (Echs1, Mtpalpha), as in step 22 of module M00087.
8) trans-Hex-2-enoyl-CoA => Hexanoyl-CoA. trans-Hex-2-enoyl-CoA + NADPH + H+ <=> Hexanoyl-CoA + NADP+ (R06985, EC 1.3.1.38). Catalysed by mitochondrial enoyl-[acyl-carrier protein] reductase / trans-2-enoyl-CoA reductase: 105263151, 105273006.
9) Hexanoyl-CoA + Acetyl-CoA <=> 3-Oxooctanoyl-CoA. Reaction R04747 (yip2, Mtpbeta), as in step 20 of module M00087.
10) 3-Oxooctanoyl-CoA <=> (S)-3-Hydroxyoctanoyl-CoA. Reaction R04745 (Mtpalpha), as in step 19 of module M00087.
11) (S)-3-Hydroxyoctanoyl-CoA <=> trans-Oct-2-enoyl-CoA. Reaction R04746 (Echs1, Mtpalpha), as in step 18 of module M00087.
12) trans-Oct-2-enoyl-CoA => Octanoyl-CoA. Octanoyl-CoA + NADP+ <=> trans-Oct-2-enoyl-CoA + NADPH + H+ (R03776, EC 1.3.1.38). Catalysed by mitochondrial enoyl-[acyl-carrier protein] reductase / trans-2-enoyl-CoA reductase: 105263151, 105273006.
13) Octanoyl-CoA + Acetyl-CoA <=> 3-Oxodecanoyl-CoA. Reaction R03778 (yip2, Mtpbeta), as in step 16 of module M00087.
14) 3-Oxodecanoyl-CoA <=> (S)-Hydroxydecanoyl-CoA. Reaction R04743 (Mtpalpha), as in step 15 of module M00087.
15) (S)-Hydroxydecanoyl-CoA <=> trans-Dec-2-enoyl-CoA. Reaction R04744 (Echs1, Mtpalpha), as in step 14 of module M00087.
16) trans-Dec-2-enoyl-CoA => Decanoyl-CoA. Decanoyl-CoA + NADP+ <=> trans-Dec-2-enoyl-CoA + NADPH + H+ (R04753, EC 1.3.1.38). Catalysed by mitochondrial enoyl-[acyl-carrier protein] reductase / trans-2-enoyl-CoA reductase: 105263151, 105273006.
17) Decanoyl-CoA + Acetyl-CoA <=> 3-Oxododecanoyl-CoA. Reaction R04742 (yip2, Mtpbeta), as in step 12 of module M00087.
18) 3-Oxododecanoyl-CoA <=> (S)-3-Hydroxydodecanoyl-CoA. Reaction R04741 (Mtpalpha), as in step 11 of module M00087.
19) (S)-3-Hydroxydodecanoyl-CoA <=> 2-trans-Dodecenoyl-CoA. Reaction R04170 (Echs1, Mtpalpha), as in step 10 of module M00087.
20) 2-trans-Dodecenoyl-CoA => Lauroyl-CoA. Lauroyl-CoA + NADP+ <=> 2-trans-Dodecenoyl-CoA + NADPH + H+ (R03856, EC 1.3.1.38). Catalysed by mitochondrial enoyl-[acyl-carrier protein] reductase / trans-2-enoyl-CoA reductase: 105263151, 105273006.
21) Lauroyl-CoA + Acetyl-CoA <=> 3-Oxotetradecanoyl-CoA. Reaction R03858 (yip2, Mtpbeta), as in step 8 of module M00087.
22) 3-Oxotetradecanoyl-CoA <=> (S)-3-Hydroxytetradecanoyl-CoA. Reaction R04739 (Mtpalpha), as in step 7 of module M00087.
23) (S)-3-Hydroxytetradecanoyl-CoA <=> trans-Tetradec-2-enoyl-CoA. Reaction R04740 (Echs1, Mtpalpha), as in step 6 of module M00087.
24) trans-Tetradec-2-enoyl-CoA => Tetradecanoyl-CoA. Tetradecanoyl-CoA + NADP+ <=> trans-Tetradec-2-enoyl-CoA + NADPH + H+ (R03989, EC 1.3.1.38). Catalysed by mitochondrial enoyl-[acyl-carrier protein] reductase / trans-2-enoyl-CoA reductase: 105263151, 105273006.
25) Tetradecanoyl-CoA + Acetyl-CoA <=> 3-Oxopalmitoyl-CoA. Reaction R03991 (yip2, Mtpbeta), as in step 4 of module M00087.
26) 3-Oxopalmitoyl-CoA <=> (S)-3-Hydroxyhexadecanoyl-CoA. Reaction R04737 (Mtpalpha), as in step 3 of module M00087.
27) (S)-3-Hydroxyhexadecanoyl-CoA <=> trans-Hexadec-2-enoyl-CoA. Reaction R04738 (Echs1, Mtpalpha), as in step 2 of module M00087.
28) trans-Hexadec-2-enoyl-CoA => Palmitoyl-CoA. Palmitoyl-CoA + NADP+ <=> trans-Hexadec-2-enoyl-CoA + NADPH + H+ (R01278, EC 1.3.1.38). Catalysed by mitochondrial enoyl-[acyl-carrier protein] reductase / trans-2-enoyl-CoA reductase: 105263151, 105273006.

beta-Oxidation, peroxisome, VLCFA (module M00861, complete in this genome)
1) (6Z,9Z,12Z,15Z,18Z,21Z)-Tetracosahexaenoyl-CoA => (2E,6Z,9Z,12Z,15Z,18Z,21Z)-Tetracosaheptaenoyl-CoA. (6Z,9Z,12Z,15Z,18Z,21Z)-Tetracosahexaenoyl-CoA + Oxygen <=> (2E,6Z,9Z,12Z,15Z,18Z,21Z)-Tetracosaheptaenoyl-CoA + Hydrogen peroxide (R07934, EC 1.3.3.6). Catalysed by acyl-CoA oxidase: Acox3, 105270032, 105271467.
2) (2E,6Z,9Z,12Z,15Z,18Z,21Z)-Tetracosaheptaenoyl-CoA => (3R,6Z,9Z,12Z,15Z,18Z,21Z)-3-Hydroxytetracosahexaenoyl-CoA. (3R,6Z,9Z,12Z,15Z,18Z,21Z)-3-Hydroxytetracosahexaenoyl-CoA <=> (2E,6Z,9Z,12Z,15Z,18Z,21Z)-Tetracosaheptaenoyl-CoA + H2O (R07935, EC 4.2.1.119). Catalysed by (3R)-3-hydroxyacyl-CoA dehydrogenase / 3a,7a,12a-trihydroxy-5b-cholest-24-enoyl-CoA hydratase / enoyl-CoA hydratase 2: Mfe2 (105272013).
3) (3R,6Z,9Z,12Z,15Z,18Z,21Z)-3-Hydroxytetracosahexaenoyl-CoA => (6Z,9Z,12Z,15Z,18Z,21Z)-3-Oxotetracosahexaenoyl-CoA. (3R,6Z,9Z,12Z,15Z,18Z,21Z)-3-Hydroxytetracosahexaenoyl-CoA + NAD+ <=> (6Z,9Z,12Z,15Z,18Z,21Z)-3-Oxotetracosahexaenoyl-CoA + NADH + H+ (R07936, EC 1.1.1.-). Catalysed by (3R)-3-hydroxyacyl-CoA dehydrogenase / 3a,7a,12a-trihydroxy-5b-cholest-24-enoyl-CoA hydratase / enoyl-CoA hydratase 2: Mfe2.
4) (6Z,9Z,12Z,15Z,18Z,21Z)-3-Oxotetracosahexaenoyl-CoA => (4Z,7Z,10Z,13Z,16Z,19Z)-Docosahexaenoyl-CoA. (4Z,7Z,10Z,13Z,16Z,19Z)-Docosahexaenoyl-CoA + Acetyl-CoA <=> CoA + (6Z,9Z,12Z,15Z,18Z,21Z)-3-Oxotetracosahexaenoyl-CoA (R07937, EC 2.3.1.176). Catalysed by sterol carrier protein 2: ScpX (105262861).
5) New starting compound: (6Z,9Z,12Z,15Z,18Z)-Tetracosapentaenoyl-CoA => (2E,6Z,9Z,12Z,15Z,18Z)-Tetracosahexaenoyl-CoA. (6Z,9Z,12Z,15Z,18Z)-Tetracosapentaenoyl-CoA + Oxygen <=> (2E,6Z,9Z,12Z,15Z,18Z)-Tetracosahexaenoyl-CoA + Hydrogen peroxide (R07950, EC 1.3.3.6). Catalysed by acyl-CoA oxidase: Acox3, 105270032, 105271467.
6) (2E,6Z,9Z,12Z,15Z,18Z)-Tetracosahexaenoyl-CoA => (3R,6Z,9Z,12Z,15Z,18Z)-3-Hydroxytetracosapentaenoyl-CoA. (3R,6Z,9Z,12Z,15Z,18Z)-3-Hydroxytetracosapentaenoyl-CoA <=> (2E,6Z,9Z,12Z,15Z,18Z)-Tetracosahexaenoyl-CoA + H2O (R07951, EC 4.2.1.119). Catalysed by (3R)-3-hydroxyacyl-CoA dehydrogenase / 3a,7a,12a-trihydroxy-5b-cholest-24-enoyl-CoA hydratase / enoyl-CoA hydratase 2: Mfe2.
7) (3R,6Z,9Z,12Z,15Z,18Z)-3-Hydroxytetracosapentaenoyl-CoA => (6Z,9Z,12Z,15Z,18Z)-3-Oxotetracosapentaenoyl-CoA. (3R,6Z,9Z,12Z,15Z,18Z)-3-Hydroxytetracosapentaenoyl-CoA + NAD+ <=> (6Z,9Z,12Z,15Z,18Z)-3-Oxotetracosapentaenoyl-CoA + NADH + H+ (R07952, EC 1.1.1.-). Catalysed by (3R)-3-hydroxyacyl-CoA dehydrogenase / 3a,7a,12a-trihydroxy-5b-cholest-24-enoyl-CoA hydratase / enoyl-CoA hydratase 2: Mfe2.
8) (6Z,9Z,12Z,15Z,18Z)-3-Oxotetracosapentaenoyl-CoA => (4Z,7Z,10Z,13Z,16Z)-Docosapentaenoyl-CoA. (4Z,7Z,10Z,13Z,16Z)-Docosapentaenoyl-CoA + Acetyl-CoA <=> CoA + (6Z,9Z,12Z,15Z,18Z)-3-Oxotetracosapentaenoyl-CoA (R07953, EC 2.3.1.176). Catalysed by sterol carrier protein 2: ScpX.

Fatty acid biosynthesis, initiation (module M00082, complete in this genome)
1) Acetyl-CoA => Malonyl-CoA. ATP + Acetyl-CoA + HCO3- <=> ADP + Orthophosphate + Malonyl-CoA (R00742, EC 6.4.1.2). Catalysed by acetyl-CoA carboxylase / biotin carboxylase 1: ACC (105268742).
2) Malonyl-CoA => Malonyl-[acyl-carrier protein]. Malonyl-CoA + Acyl-carrier protein <=> CoA + Malonyl-[acyl-carrier protein] (R01626, EC 2.3.1.39, 2.3.1.85). Catalysed by [acyl-carrier-protein] S-malonyltransferase: beg (105268803); fatty acid synthase, animal type: 105267945, FASN1, FASN3, 105272766.
3) From the substrate of step 1: Acetyl-CoA => Acetyl-[acyl-carrier protein]. Acetyl-CoA + Acyl-carrier protein <=> CoA + Acetyl-[acyl-carrier protein] (R01624, EC 2.3.1.85). Catalysed by fatty acid synthase, animal type: 105267945, FASN1, FASN3, 105272766.
4) Acetyl-[acyl-carrier protein] + Malonyl-[acyl-carrier protein] => Acetoacetyl-[acp]. Reaction R04355 (105267945, FASN1, FASN3, 105272766, 105263020), as in step 1 of module M00083.

Further reactions
Hexadecanoic acid => Palmitoyl-CoA. ATP + Hexadecanoic acid + CoA <=> AMP + Palmitoyl-CoA + Diphosphate (R01280, EC 6.2.1.3). Catalysed by long-chain-fatty-acid---CoA ligase: 105265585, Acsl (105266902); long-chain-fatty-acid---CoA ligase: bgm (105264642).
Hexadecanoyl-[acp] => Hexadecanoic acid. Hexadecanoyl-[acp] + H2O <=> Acyl-carrier protein + Hexadecanoic acid (R01706, EC 2.3.1.85). Catalysed by fatty acid synthase, animal type: 105267945, FASN1, FASN3, 105272766.
Hexadecanoyl-[acp] => 3-Oxostearoyl-[acp]. Hexadecanoyl-[acp] + Malonyl-[acyl-carrier protein] <=> 3-Oxostearoyl-[acp] + Acyl-carrier protein + CO2 (R07762, EC 2.3.1.179, 2.3.1.199). Catalysed by 3-oxoacyl-[acyl-carrier-protein] synthase II: 105263020; elongation of very long chain fatty acids protein 6: Baldspot (105268034).
Palmitoyl-CoA => Hexadecanoic acid. Palmitoyl-CoA + H2O <=> CoA + Hexadecanoic acid (R01274, EC 3.1.2.22). Catalysed by palmitoyl-protein thioesterase: Ppt2 (105272420), Ppt1 (105273952).
Palmitoyl-CoA => 3-Oxostearoyl-CoA. Malonyl-CoA + Palmitoyl-CoA <=> 3-Oxostearoyl-CoA + CoA + CO2 (R07758, EC 2.3.1.199). Catalysed by elongation of very long chain fatty acids protein 6: Baldspot.
3-Oxostearoyl-CoA => 3-Hydroxyoctadecanoyl-CoA. 3-Oxostearoyl-CoA + NADPH + H+ <=> 3-Hydroxyoctadecanoyl-CoA + NADP+ (R07759, EC 1.1.1.330). Catalysed by 17beta-estradiol 17-dehydrogenase / very-long-chain 3-oxoacyl-CoA reductase: spidey (105272920).
3-Hydroxyoctadecanoyl-CoA => (2E)-Octadecenoyl-CoA. 3-Hydroxyoctadecanoyl-CoA <=> (2E)-Octadecenoyl-CoA + H2O (R07760, EC 4.2.1.134). Catalysed by very-long-chain (3R)-3-hydroxyacyl-CoA dehydratase: Hacd2 (105272374), Hacd1 (105273018).
(2E)-Octadecenoyl-CoA => Stearoyl-CoA. (2E)-Octadecenoyl-CoA + NADPH + H+ <=> Stearoyl-CoA + NADP+ (R07761, EC 1.3.1.93). Catalysed by very-long-chain enoyl-CoA reductase: Sc2 (105268286).
Links Stearoyl-CoA and Oleoyl-CoA. Stearoyl-CoA + 2 Ferrocytochrome b5 + Oxygen + 2 H+ <=> Oleoyl-CoA + 2 Ferricytochrome b5 + 2 H2O (R02222, EC 1.14.19.1). Catalysed by stearoyl-CoA desaturase (Delta-9 desaturase): 105266694, 105266695, 105266696, 105266697, 105266698, 105266699, 105266701, 105270713.
L-Palmitoylcarnitine => Palmitoyl-CoA. Palmitoyl-CoA + L-Carnitine <=> CoA + L-Palmitoylcarnitine (R01923, EC 2.3.1.21). Catalysed by carnitine O-palmitoyltransferase 1, liver isoform: whd (105264249); carnitine O-palmitoyltransferase 2: CPT2 (105269769), 105272722.
Malonate => Malonyl-CoA. ATP + Malonate + CoA <=> AMP + Diphosphate + Malonyl-CoA (R12300, EC 6.2.1.76, 6.2.1.-). Catalysed by malonyl-CoA/methylmalonyl-CoA synthetase: Acsf3 (105264336).

Other genes on the map
105269120: elongation of very long chain fatty acids protein 1-like [K10247; EC 2.3.1.199]
105263605: elongation of very long chain fatty acids protein 4-like isoform X1 [K10249; EC 2.3.1.199]
105265781: elongation of very long chain fatty acids protein AAEL008004-like [K10250; EC 2.3.1.199]
105267314: estradiol 17-beta-dehydrogenase 8 [K13370; EC 1.1.1.62, 1.1.1.239]

Modules complete in this genome
beta-Oxidation, acyl-CoA synthesis (M00086)
Fatty acid elongation in endoplasmic reticulum (M00415)
Fatty acid biosynthesis, initiation (M00082)
Fatty acid biosynthesis, elongation (M00083)
Fatty acid elongation in mitochondria (M00085)
beta-Oxidation (M00087)
beta-Oxidation, peroxisome, VLCFA (M00861)
